Selenocompound metabolism in Flavobacterium psychrophilum (strain JIP02/86 / ATCC 49511)
Subsystem of Path2Models BMID000000141616, a genome-scale metabolic model of Flavobacterium psychrophilum (strain JIP02/86 / ATCC 49511). It holds 7 reactions and 6 genes.
The model assigns no subsystems; reactions are grouped by the KEGG pathway of their KEGG reaction, so a group may be only a fragment of its pathway. Arrows are two-way because the pipeline did not curate directions.

1. Hydrogen selenide:NADP+ oxidoreductase, EC 1.8.1.2, 1.8.1.9
   2 H(+) + 3 H2O + 3 NADP(+) + hydrogen selenide ⇌ 5 H(+) + selenous acid + 3 NADPH  (intracellular)
   Genes: FP0615 or FP1670

2. Selenomethionine:tRNAMet ligase (AMP-forming), EC 6.1.1.10
   diphosphate(3-) + AMP + Sem-tRNA(Met) ⇌ L-selenomethionine + ATP + tRNA(Met)  (intracellular)
   Genes: FP0055

3. Selenomethionine methanethiol-lyase (deaminating), EC 4.4.1.1, 4.4.1.11
   NH4(+) + 2-oxobutanoate + methylselenol ⇌ L-selenomethionine + H2O  (intracellular)
   Genes: FP1733

4. L-selenocysteine selenide-lyase (L-alanine-forming), EC 4.4.1.16
   H(+) + L-alanine zwitterion + an oxidized electron acceptor + hydrogen selenide ⇌ AH2 + L-selenocysteine zwitterion  (intracellular)
   Genes: FP2389

5. Se-methyl-L-selenocysteine methaneselenol-lyase (deaminating; pyruvate-forming), EC 4.4.1.16
   H2O + Se-methyl-L-selenocysteine zwitterion ⇌ NH4(+) + pyruvate + methylselenol  (intracellular)
   Genes: FP2389

6. methaneselenol:NADP+ oxidoreductase, EC 1.8.1.9
   2 H2O + 2 NADP(+) + methylselenol ⇌ 2 H(+) + Methylselenic acid + 2 NADPH  (intracellular)
   Genes: FP0615 or FP1670

7. Selenocystathionine L-homocysteine-lyase (deaminating), EC 4.4.1.8
   2 H(+) + NH4(+) + pyruvate + selenohomocysteine ⇌ 2 H(+) + L-selenocystathionine + H2O  (intracellular)
   Genes: FP0354

Genes: FP0615, FP1670, FP1733, FP0055, FP2389, FP0354